997873.77 (emmamglass/PATHGENN): Purine metabolism
Organism: Bacteroides caccae CL03T12C61
78 reactions and 91 genes.
The model file names no subsystems; reactions are grouped by the subsystem or pathway that their identifiers have in BiGG, VMH, KEGG or MetaCyc, so a group may be only a fragment of its pathway.
The model names genes by KEGG entries, such as bcac:CGC64_06795. These are probably homologs, not this organism's own genes.

- ATP + GTP <=> Guanosine 5'-triphosphate,3'-diphosphate + AMP + 2 H+ in the cytosol. Gtp Diphosphokinase (EC 2.7.6.5), encoded by bcac:CGC64_06795 or buy:D8S85_11455 or bcac:CGC64_12570.
- H2O + Guanosine 5'-triphosphate,3'-diphosphate => Phosphate + H+ + Guanosine 3',5'-bis(diphosphate) in the cytosol. Guanosine-5'-Triphosphate,3'-Diphosphate Pyrophosphatase (EC 3.6.1.11, 3.6.1.40), encoded by top:TOPB45_0837 or tav:G4V39_10830 or bcac:CGC64_14355.
- Guanosine 3',5'-bis(diphosphate) + H2O => GDP + PPi in the cytosol. Guanosine-3',5'-bis(diphosphate) 3'-pyrophosphohydrolase (EC 3.1.7.2), encoded by bcac:CGC64_06795 or bcac:CGC64_12570.
- ATP => PPi + H+ + cAMP in the cytosol. Adenylate Cyclase, Nucleus (EC 4.6.1.1), encoded by sulr:B649_05835 or lbo:LBWT_16550 or scu:SCE1572_30115 or rbm:TEF_07415 or oxy:HCG48_24790 or mtt:Ftrac_1305 or bof:FQV39_14950 or lep:Lepto7376_4199 or ter:Tery_3412 or rga:RGR602_CH00817 or len:LEP3755_10520 or bcac:CGC64_05025 or rhl:LPU83_pLPU83d0820 or lfs:HFV01_24045 or arp:NIES39_E02730 or fse:DI487_15820 or dti:Desti_4098.
- cAMP + H2O => AMP + H+ in the cytosol. Adenosine 3',5'-Phosphate 5'-Nucleotidohydrolase, Nucleus (EC 3.1.4.17, 3.1.4.53), encoded by nbr:O3I_003855 or dfe:Dfer_0992 or nic:DSQ20_08145 or ttk:TST_0459 or eio:H9L01_08020 or pmw:B2K_38400.
- GTP => cGMP + PPi + H+ in the cytosol. Guanylate Cyclase, Nucleus (EC 4.6.1.1, 4.6.1.2), encoded by sulr:B649_05835 or lbo:LBWT_16550 or scu:SCE1572_30115 or rbm:TEF_07415 or oxy:HCG48_24790 or mtt:Ftrac_1305 or bof:FQV39_14950 or lep:Lepto7376_4199 or ter:Tery_3412 or rga:RGR602_CH00817 or len:LEP3755_10520 or bcac:CGC64_05025 or rhl:LPU83_pLPU83d0820 or lfs:HFV01_24045 or arp:NIES39_E02730 or fse:DI487_15820 or dti:Desti_4098.
- APS + PPi => ATP + Sulfate in the cytosol. Sulfate Adenylyltransferase (EC 2.7.7.4), encoded by fte:Fluta_3921 or bcac:CGC64_10420 or swp:swp_1589 or fer:FNB15_04195 or bcac:CGC64_10425 or aol:S58_11700 or aar:Acear_2132 or bbt:BBta_6984 or gxl:H845_1736.
- 5-Amino-4-imidazolecarboxyamide + PRPP => AICAR + PPi + H+ in the cytosol. 1-(5'-Phosphoribosyl)-5-Amino-4-Imidazolecarboxamide:Pyrophosphate Phosphoribosyltransferase (EC 2.4.2.7), encoded by bcac:CGC64_03950 or asac:ATHSA_0441.
- 10-Formyltetrahydrofolate + AICAR <=> FAICAR + Tetrahydrofolate in the cytosol. 10-Formyltetrahydrofolate:5'-phosphoribosyl-5-amino-4- (EC 2.1.2.3), encoded by bcac:CGC64_14455 or bcac:CGC64_05835.
- 10-Formyltetrahydrofolate + GAR <=> H+ + Tetrahydrofolate + N-Formyl-GAR in the cytosol. Phosphoribosylglycinamide Formyltransferase (EC 2.1.2.2), encoded by bcac:CGC64_12590 or bcac:CGC64_04345.
- H2O + ATP + L-Glutamine + N-Formyl-GAR => 5'-Phosphoribosylformylglycinamidine + ADP + Phosphate + L-Glutamate + H+ in the cytosol. Phosphoribosylformylglycinamidine Synthase (EC 6.3.5.3), encoded by bcac:CGC64_16760.
- ATP + 5'-Phosphoribosylformylglycinamidine <=> AIR + ADP + Phosphate + H+ in the cytosol. Phosphoribosylformylglycinamidine Cyclo-Ligase (EC 6.3.3.1), encoded by bcac:CGC64_07350.
- FAICAR => H2O + IMP in the cytosol. IMP 1,2-hydrolase (decyclizing) (EC 2.1.2.3, 3.5.4.10), encoded by bcac:CGC64_14455 or bcac:CGC64_05835.
- H2O + NAD + IMP <=> NADH + H+ + XMP in the cytosol. IMP dehydrogenase (EC 1.1.1.205), encoded by mjh:JH146_0021 or bcac:CGC64_06000 or tha:TAM4_493.
- ATP + NH3 + XMP => PPi + AMP + 3 H+ + GMP in the cytosol. Gmp Synthetase (EC 6.3.4.1, 6.3.5.2), encoded by bcac:CGC64_07680 or bcac:CGC64_01010.
- ATP + Guanosine <=> ADP + H+ + GMP in the cytosol. ATP:guanosine 5'-phosphotransferase (EC 2.7.1.73), encoded by mfc:BRM9_1693.
- H2O + GMP <=> Phosphate + Guanosine in the cytosol. 5'-AMP nucleotidase (EC 3.1.3.5), encoded by bcac:CGC64_06820 or bcac:CGC64_00445 or dun:FDZ78_08885 or hip:CGSHiEE_04680 or bcac:CGC64_01120.
- Guanosine + H2O <=> Guanine + beta-D-Ribofuranose in the cytosol. Guanosine ribohydrolase (EC 3.2.2.1), encoded by bcac:CGC64_02435.
- Guanine + PRPP => GMP + PPi + H+ in the cytosol. Diphosphate 5-Phospho-Alpha-D-Ribosyltransferase (EC 2.4.2.22, 2.4.2.7, 2.4.2.8), encoded by bcac:CGC64_03950 or bcac:CGC64_08240 or salv:SALWKB2_2094 or bcac:CGC64_10485 or asac:ATHSA_0441.
- ATP + H+ + GMP <=> ADP + GDP in the cytosol. Guanylate Kinase (EC 2.7.4.8), encoded by bcac:CGC64_17935.
- H2O + H+ + Guanine => NH3 + XAN in the cytosol. Guanine Deaminase (EC 3.5.4.3), encoded by bcac:CGC64_10255.
- XAN + PRPP => PPi + H+ + XMP in the cytosol. Xmp:Pyrophosphate Phosphoribosyltransferase (EC 2.4.2.22, 2.4.2.8), encoded by bcac:CGC64_08240 or salv:SALWKB2_2094 or bcac:CGC64_10485.
- H2O + ATP + L-Glutamine + XMP => PPi + AMP + L-Glutamate + 3 H+ + GMP in the cytosol. GMP synthase (EC 6.3.5.2), encoded by bcac:CGC64_07680 or bcac:CGC64_01010.
- H2O + XMP => Phosphate + Xanthosine in the cytosol. Xanthosine 5'-Phosphate Phosphohydrolase (EC 3.1.3.5), encoded by bcac:CGC64_06820 or bcac:CGC64_00445 or dun:FDZ78_08885 or hip:CGSHiEE_04680 or bcac:CGC64_01120.
- Xanthosine + H2O <=> D-Ribose + XAN in the cytosol. RXN0-363 (EC 3.2.2.1, 3.2.2.8), encoded by bcac:CGC64_02435.
- XAN + Ribose 1-phosphate => Phosphate + Xanthosine in the cytosol. Xanthosine:Orthophosphate Ribosyltransferase (EC 2.4.2.-, 2.4.2.1), encoded by bcac:CGC64_17335.
- deoxyribose-1-phosphate + Guanine => Phosphate + Deoxyguanosine in the cytosol. Deoxyguanosine:orthophosphate ribosyltransferase (EC 2.4.2.1, 2.4.2.4), encoded by bcac:CGC64_17335.
- H2O + dGTP <=> Deoxyguanosine + Triphosphate + H+ in the cytosol. dGTP triphosphohydrolase (EC 3.1.5.1), encoded by bcac:CGC64_04910.
- Guanine + Ribose 1-phosphate => Phosphate + Guanosine in the cytosol. Purine Nucleoside Phosphorylase (EC 2.4.2.1, 2.4.2.15), encoded by bcac:CGC64_17335.
- Inosine + H2O <=> HYXN + beta-D-Ribofuranose in the cytosol. Inosinase (EC 3.2.2.1, 3.2.2.2), encoded by bcac:CGC64_02435.
- HYXN + PRPP => PPi + H+ + IMP in the cytosol. Hypoxanthine Phosphoribosyltransferase (EC 2.4.2.8), encoded by bcac:CGC64_08240 or salv:SALWKB2_2094.
- GTP + L-Aspartate + IMP => Adenylosuccinate + Phosphate + GDP + 2 H+ in the cytosol. ADENYLOSUCCINATE-SYNTHASE-RXN (EC 6.3.4.4), encoded by bcac:CGC64_17140.
- Adenylosuccinate <=> AMP + Fumarate in the cytosol. 6-N-(1,2-dicarboxyethyl)AMP AMP-lyase (EC 4.3.2.2), encoded by bcac:CGC64_06095.
- SAICAR <=> Fumarate + AICAR in the cytosol. 6-N-(1,2-Dicarboxyethyl)Amp Amp-Lyase (EC 4.3.2.2), encoded by bcac:CGC64_06095.
- ATP + Inosine <=> ADP + H+ + IMP in the cytosol. Inosine Kinase (EC 2.7.1.73), encoded by mfc:BRM9_1693.
- H2O + IMP <=> Phosphate + Inosine in the cytosol. 5'-AMP nucleotidase (EC 3.1.3.5, 3.1.3.99), encoded by bcac:CGC64_06820 or bcac:CGC64_00445 or dun:FDZ78_08885 or hip:CGSHiEE_04680 or bcac:CGC64_01120.
- HYXN + Ribose 1-phosphate => Phosphate + Inosine in the cytosol. Inosine:Phosphate Alpha-D-Ribosyltransferase (EC 2.4.2.1, 2.4.2.15), encoded by bcac:CGC64_17335.
- HYXN + deoxyribose-1-phosphate => Deoxyinosine + Phosphate in the cytosol. Deoxyinosine:orthophosphate ribosyltransferase (EC 2.4.2.1, 2.4.2.4), encoded by bcac:CGC64_17335.
- Adenosine + H2O <=> Adenine + beta-D-Ribofuranose in the cytosol. N-Ribosyladenine Ribohydrolase (EC 3.2.2.1, 3.2.2.7), encoded by bcac:CGC64_02435.
- Adenine + PRPP => PPi + AMP + H+ in the cytosol. ADENPRIBOSYLTRAN-RXN (EC 2.4.2.7, 2.4.2.8), encoded by bcac:CGC64_03950 or bcac:CGC64_08240 or salv:SALWKB2_2094 or asac:ATHSA_0441.
- H2O + AMP <=> alpha-D-Ribose 5-phosphate + Adenine in the cytosol. Amp Phosphoribohydrolase (EC 3.2.2.4), encoded by bcac:CGC64_13695.
- Phosphate + Adenosine <=> Adenine + Ribose 1-phosphate in the cytosol. Purine Nucleoside Phosphorylase (EC 2.4.2.1), encoded by bcac:CGC64_17335.
- Adenine + deoxyribose-1-phosphate => Phosphate + Deoxyadenosine in the cytosol. Deoxyadenosine:orthophosphate ribosyltransferase (EC 2.4.2.1), encoded by bcac:CGC64_17335.
- XTP + H2O => XMP + PPi + 2 H+ in the cytosol. XTP pyrophosphohydrolase (EC 3.6.1.-, 3.6.1.19, 3.6.1.66), encoded by bcac:CGC64_03325 or ntr:B0W44_04475 or bth:BT_4350.
- H2O + GTP => PPi + 2 H+ + GMP in the cytosol. GTP diphosphohydrolase (diphosphate-forming) (EC 3.6.1.19, 3.6.1.8), encoded by bcac:CGC64_03325 or ntr:B0W44_04475 or bth:BT_4350.
- H2O + ATP => ADP + Phosphate + H+ in the cytosol. 3.6.4.9-RXN (EC 3.6.1.15, 3.6.1.3, 3.6.1.5), encoded by cil:EG358_12285 or bfx:BC359_08535 or bcac:CGC64_11705 or aoe:Clos_1066.
- ATP + APS => AppppA + Sulfate + H+ in the cytosol. APS:ATP adenylyltransferase (EC 2.7.7.53), encoded by paeq:R50912_01205 or mets:DK389_12320.
- ATP + ADP => Phosphate + H+ + AppppA in the cytosol. ADP:ATP adenylyltransferase (EC 2.7.7.53), encoded by paeq:R50912_01205 or mets:DK389_12320.
- H2O + L-Glutamine + PRPP => PPi + L-Glutamate + H+ + 5-Phosphoribosylamine in the cytosol. Glutamine Ribosylpyrophosphate 5-Phosphate Amidotransferase (EC 2.4.2.14), encoded by bcac:CGC64_09010 or bcac:CGC64_14285.
- Glycine + 5-Phosphoribosylamine + ATP => GAR + ADP + Phosphate + H+ in the cytosol. Phosphoribosylglycinamide Synthetase (EC 6.3.4.13), encoded by bcac:CGC64_03875.
- GDP + trdrd <=> H2O + dGDP + trdox in the cytosol. 2'-Deoxyguanosine 5'-diphosphate:oxidized-thioredoxin (EC 1.17.4.1), encoded by bcac:CGC64_00015 or pbq:C3V37_05905.
- Phosphoenolpyruvate + H+ + dGDP <=> Pyruvate + dGTP in the cytosol. dATP:pyruvate O2-phosphotransferase (EC 2.7.1.40), encoded by bcac:CGC64_02635.
- GDP + Phosphoenolpyruvate + H+ <=> Pyruvate + GTP in the cytosol. GTP:pyruvate 2-O-phosphotransferase (EC 2.7.1.40), encoded by bcac:CGC64_02635.
- Phosphoenolpyruvate + H+ + dADP <=> Pyruvate + dATP in the cytosol. dATP:pyruvate 2-O-phosphotransferase (EC 2.7.1.40), encoded by bcac:CGC64_02635.
- ATP + dADP <=> ADP + dATP in the cytosol. Dadp Phosphotransferase (EC 2.7.4.6), encoded by bcac:CGC64_06330.
- H2O + dGTP => dGMP + PPi + 2 H+ in the cytosol. 2'-Deoxyguanosine 5'-triphosphate diphosphohydrolase (EC 3.6.1.-, 3.6.1.19), encoded by bcac:CGC64_03325 or ntr:B0W44_04475 or bth:BT_4350.
- H2O + dGMP => Phosphate + Deoxyguanosine in the cytosol. 2'-Deoxyguanosine 5'-monophosphate phosphohydrolase (EC 3.1.3.5), encoded by bcac:CGC64_06820 or bcac:CGC64_00445 or dun:FDZ78_08885 or hip:CGSHiEE_04680 or bcac:CGC64_01120.
- ATP + H+ + dGMP <=> ADP + dGDP in the cytosol. Dgmp Phosphotransferase (EC 2.7.4.12, 2.7.4.8), encoded by bcac:CGC64_17935.
- ATP + dGDP <=> ADP + dGTP in the cytosol. Dgdp Phosphotransferase (EC 2.7.4.6), encoded by bcac:CGC64_06330.
- ADP + trdrd <=> H2O + dADP + trdox in the cytosol. 2'-Deoxyadenosine 5'-diphosphate:oxidized-thioredoxin (EC 1.17.4.1), encoded by bcac:CGC64_00015 or pbq:C3V37_05905.
- dAMP + ATP + H+ <=> ADP + dADP in the cytosol. Atp:Damp Phosphotransferase (EC 2.7.4.11, 2.7.4.3), encoded by bcac:CGC64_08245.
- ATP + AMP + H+ <=> 2 ADP in the cytosol. Adenylokinase (EC 2.7.4.3), encoded by bcac:CGC64_08245.
- 5'-Phosphoribosyl-4-carboxy-5-aminoimidazole + ATP + L-Aspartate => SAICAR + ADP + Phosphate + 2 H+ in the cytosol. Phosphoribosylaminoimidazole-Succinocarboxamide Synthetase (EC 6.3.2.6), encoded by bcac:CGC64_07380.
- ATP + APS <=> ADP + 3-phosphoadenylylsulfate + H+ in the cytosol. Adenylylsulfate Kinase (EC 2.7.1.25), encoded by fer:FNB15_04195 or aol:S58_11700 or aar:Acear_2132 or bbt:BBta_6984 or gxl:H845_1736 or bcac:CGC64_10415.
- ADPribose + H2O => AMP + 2 H+ + ribose-5-phosphate in the cytosol. Adp-Ribose Pyrophosphatase (EC 3.6.1.-, 3.6.1.13, 3.6.1.21), encoded by bcac:CGC64_17095 or bcac:CGC64_03390.
- 2',3'-Cyclic GMP + H2O <=> Gp + H+ in the cytosol. 2',3'-Cyclic GMP 3'-nucleotidohydrolase (EC 3.1.4.16), encoded by bcac:CGC64_11245.
- H2O + Gp => Phosphate + Guanosine in the cytosol. 3'-nucleotidase (GMP) (EC 3.1.3.6), encoded by bcac:CGC64_11245.
- 2',3'-Cyclic AMP + H2O <=> 3'-AMP + H+ in the cytosol. 2',3'-Cyclic AMP 3'-nucleotidohydrolase (EC 3.1.4.16), encoded by bcac:CGC64_11245.
- H2O + 3'-AMP => Phosphate + Adenosine in the cytosol. 3'-Adenosine monophosphate phosphohydrolase (EC 3.1.3.6), encoded by bcac:CGC64_11245.
- H2O + AMP => Phosphate + Adenosine in the cytosol. 5'-Nucleotidase (EC 3.1.3.5), encoded by bcac:CGC64_06820 or bcac:CGC64_00445 or dun:FDZ78_08885 or hip:CGSHiEE_04680 or bcac:CGC64_01120.
- H2O + dAMP => Deoxyadenosine + Phosphate in the cytosol. 2'-Deoxyadenosine 5'-monophosphate phosphohydrolase (EC 3.1.3.5), encoded by bcac:CGC64_06820 or bcac:CGC64_00445 or dun:FDZ78_08885 or hip:CGSHiEE_04680 or bcac:CGC64_01120.
- ATP + IDP <=> ADP + ITP in the cytosol. ATP:IDP phosphotransferase (EC 2.7.4.6), encoded by bcac:CGC64_06330.
- H2O + ITP => IMP + PPi + 2 H+ in the cytosol. Inosine 5'-triphosphate pyrophosphohydrolase (EC 3.6.1.-, 3.6.1.19, 3.6.1.8), encoded by bcac:CGC64_03325 or ntr:B0W44_04475 or bth:BT_4350.
- =>. ATP:ADP phosphatransferase, encoded by bcac:CGC64_06330. Closed in the default model.
- ATP + GDP <=> ADP + GTP in the cytosol. Gdp Phosphotransferase (EC 2.7.4.6), encoded by bcac:CGC64_06330.
- dIDP + ATP <=> dITP + ADP in the cytosol. Atp:Didp Phosphotransferase (EC 2.7.4.6), encoded by bcac:CGC64_06330.
- dITP + H2O => dIMP + PPi + 2 H+ in the cytosol. 2'-Deoxyinosine-5'-triphosphate pyrophosphohydrolase (EC 3.6.1.-, 3.6.1.19), encoded by bcac:CGC64_03325 or ntr:B0W44_04475 or bth:BT_4350.
- 5'-Phosphoribosyl-4-carboxy-5-aminoimidazole => 5-phosphoribosyl-5-carboxyaminoimidazole + H+ in the cytosol. 5-carboxyamino-1-(5-phospho-D-ribosyl)imidazole carboxymutase (EC 5.4.99.18), encoded by bcac:CGC64_01230.